Nucleotide interconversion in Staphylococcus aureus subsp aureus CIGC345D
Subsystem of AGORA2 Staphylococcus aureus subsp aureus CIGC345D, a genome-scale metabolic model of Staphylococcus aureus subsp aureus CIGC345D, version 2.01. It holds 67 reactions and 31 genes.

reaction | equation | compartment | EC | gene rule | PMID
2,3-Cyclic UMP 3-nucleotidohydrolase | 2,3-cyclic UMP(1-) + H2O → 3-UMP(2-) + H+ | cytosol | 3.1.4.16 | DH57_RS11255 or DH57_RS08680 | -
2,3-Cyclic CMP 3-nucleotidohydrolase | 2,3-Cyclic CMP + H2O → 3-cmp + H+ | cytosol | 3.1.4.16 | DH57_RS11255 or DH57_RS08680 | -
2,3-Cyclic AMP 3-nucleotidohydrolase | 2,3-Cyclic AMP + H2O → 3-AMP(2-) + H+ | cytosol | 3.1.4.16 | DH57_RS08680 or DH57_RS11255 | -
2,3-Cyclic GMP 3-nucleotidohydrolase | 2,3-Cyclic GMP + H2O → 3-GMP + H+ | cytosol | 3.1.4.16 | DH57_RS08680 or DH57_RS11255 | -
Adenylate Kinase | AMP + ATP ⇌ 2 ADP | cytosol | 2.7.4.3 | 931457.3.67_17.peg | -
adenylate kinase (Inorganic triphosphate) | AMP + triphosphate(5-) ⇌ ADP + Diphosphate | cytosol | 2.7.4.3 | DH57_RS04635 | -
Adentylate Kinase (GTP) | AMP + GTP ⇌ ADP + GDP | cytosol | 2.7.4.10, 2.7.4.4 | 931457.3.67_17.peg | -
Adenylate Cyclase | ATP → 3,5-cyclic AMP(1-) + Diphosphate | cytosol | 4.6.1.1 | DH57_RS11160 or DH57_RS11160 | -
ADPribose Diphosphatase | ADPribose + H2O → AMP + 2 H+ + alpha-D-Ribose 5-phosphate | cytosol | 3.6.1.13 | DH57_RS13600 | -
3, 5-Bisphosphate Nucleotidase | H2O + adenosine 3,5-bismonophosphate(4-) → AMP + phosphate | cytosol | 3.1.3.7, 3.1.3.97 | - | -
ATPcytidine 5-Phosphotransferase | ATP + Cytidine → ADP + CMP + H+ | cytosol | 2.7.1.213, 2.7.1.48 | DH57_RS14135 | -
cytidine kinase (GTP) | Cytidine + GTP → CMP + GDP + H+ | cytosol | 2.7.1.213, 2.7.1.48 | DH57_RS14135 | -
Cytidylate Kinase (CMP) | ATP + CMP ⇌ ADP + CDP | cytosol | 2.7.4.14, 2.7.4.25 | DH57_RS13490 | -
adenylate kinase (CTP) | AMP + CTP ⇌ ADP + CDP | cytosol | - | 931457.3.67_17.peg | -
Nucleoside-Diphosphate Kinase (ATP:CDP) | ATP + CDP ⇌ ADP + CTP | cytosol | 2.7.4.6 | DH57_RS13445 | -
ribonucleoside-triphosphate reductase (CTP) | CTP + Reduced thioredoxin → dCTP + H2O + Oxidized thioredoxin | cytosol | 1.17.4.2 | DH57_RS09815 | -
adenylate kinase (dCTP) | AMP + dCTP ⇌ ADP + dCDP | cytosol | - | 931457.3.67_17.peg | -
Cytidylate Kinase (dCMP) | ATP + dCMP ⇌ ADP + dCDP | cytosol | 2.7.4.13, 2.7.4.14, 2.7.4.25 | DH57_RS13490 | -
Nucleoside-Diphosphate Kinase (ATP:dCDP) | ATP + dCDP ⇌ ADP + dCTP | cytosol | 2.7.4.6 | DH57_RS13445 | -
Ribonucleoside-Diphosphate Reductase (CDP) | CDP + Reduced thioredoxin → dCDP + H2O + Oxidized thioredoxin | cytosol | 1.17.4.1 | DH57_RS0102915 and DH57_RS06105 and DH57_RS06110 | -
Deoxyuridine Kinase (ATP:Deoxyuridine) | ATP + Deoxyuridine → ADP + dUMP + H+ | cytosol | 2.7.1.145, 2.7.1.21 | DH57_RS16695 | -
Thymidylate Synthase | dUMP + 5,10-Methylenetetrahydrofolate → 7,8-Dihydrofolate + dTMP | cytosol | 2.1.1.45 | 931457.3.1849_20.peg | -
DTMP Kinase | ATP + dTMP → ADP + dTDP | cytosol | 2.7.4.12, 2.7.4.13, 2.7.4.9 | DH57_RS17135 | -
adenylate kinase (dTTP) | AMP + dTTP ⇌ ADP + dTDP | cytosol | - | 931457.3.67_17.peg | -
Nucleoside-Diphosphate Kinase (ATP:dTDP) | ATP + dTDP ⇌ ADP + dTTP | cytosol | 2.7.4.6 | DH57_RS13445 | -
Deoxyuridine Phosphorylase | Deoxyuridine + phosphate ⇌ 2-Deoxy-D-ribose 1-phosphate + uracil | cytosol | 2.4.2.1, 2.4.2.2, 2.4.2.3, 2.4.2.4 | (DH57_RS08725 or DH57_RS16790) or DH57_RS16775 | -
Inosine hydrolase | H2O + Inosine → Hypoxanthine + D-ribose | cytosol | 3.2.2.8 | DH57_RS08240 | -
Nucleoside-Diphosphate Kinase (ATP:GDP) | ATP + GDP ⇌ ADP + GTP | cytosol | 2.7.4.6 | DH57_RS13445 | -
Nucleoside-Diphosphate Kinase (ATP:UDP) | ATP + UDP ⇌ ADP + UTP | cytosol | 2.7.4.6 | 931457.3.1892_16.peg | -
CTP Synthase (NH3) | ATP + Ammonium + UTP → ADP + CTP + 2 H+ + phosphate | cytosol | 6.3.4.2 | DH57_RS16735 | -
UTPcytidine 5-phosphotransferase | Cytidine + UTP → CMP + H+ + UDP | cytosol | 2.7.1.48 | DH57_RS14135 | -
ribonucleoside-triphosphate reductase (UTP) | Reduced thioredoxin + UTP → dUTP + H2O + Oxidized thioredoxin | cytosol | 1.17.4.2 | DH57_RS09815 | -
adenylate kinase (dUTP) | AMP + dUTP ⇌ ADP + dUDP | cytosol | - | 931457.3.67_17.peg | -
Nucleoside-Diphosphate Kinase (ATP:dUDP) | ATP + dUDP ⇌ ADP + dUTP | cytosol | 2.7.4.6 | DH57_RS13445 | -
Uridine triphosphate:AMP phosphotransferase | AMP + UTP ⇌ ADP + UDP | cytosol | 2.7.4.10 | 931457.3.67_17.peg | -
5-Nucleotidase (AMP) | AMP + H2O → Adenosine + phosphate | cytosol | 3.1.3.5 | DH57_RS09215 | -
Purine-Nucleoside Phosphorylase (Adenosine) | Adenosine + phosphate ⇌ Adenine + alpha-D-Ribose 1-phosphate | cytosol | 2.4.2.1 | DH57_RS16790 or DH57_RS08725 | -
Purine-Nucleoside Phosphorylase (Xanthosine) | phosphate + xanthosine ⇌ alpha-D-Ribose 1-phosphate + Xanthine | cytosol | 2.4.2.-, 2.4.2.1 | DH57_RS08725 or DH57_RS16790 | -
Ribonucleoside-Diphosphate Reductase (ADP) | ADP + Reduced thioredoxin → dADP + H2O + Oxidized thioredoxin | cytosol | 1.17.4.1 | DH57_RS0102915 and DH57_RS06105 and DH57_RS06110 | -
adenylate kinase (dATP) | AMP + dATP ⇌ ADP + dADP | cytosol | - | 931457.3.67_17.peg | -
guanylate kinase (GMPdATP) | dATP + GMP ⇌ dADP + GDP | cytosol | 2.7.4.8 | DH57_RS12155 | -
Nucleoside-Diphosphate Kinase (ATP:dADP) | ATP + dADP ⇌ ADP + dATP | cytosol | 2.7.4.6 | DH57_RS13445 | -
ATP:AMP Phosphotransferase Ec:2.7.4.11 | ATP + dAMP(2-) ⇌ ADP + dADP | cytosol | 2.7.4.11 | DH57_RS04635 | -
Ribonucleoside-Diphosphate Reductase (GDP) | GDP + Reduced thioredoxin → dGDP + H2O + Oxidized thioredoxin | cytosol | 1.17.4.1 | DH57_RS0102915 and DH57_RS06105 and DH57_RS06110 | -
adenylate kinase (dGTP) | AMP + dGTP ⇌ ADP + dGDP | cytosol | - | 931457.3.67_17.peg | -
Deoxyguanylate Kinase (dGMP:ATP) | ATP + dGMP ⇌ ADP + dGDP | cytosol | 2.7.4.12, 2.7.4.13, 2.7.4.8 | DH57_RS12155 | -
Nucleoside-Diphosphate Kinase (ATP:dGDP) | ATP + dGDP ⇌ ADP + dGTP | cytosol | 2.7.4.6 | DH57_RS13445 | -
Ribonucleoside-Diphosphate Reductase (UDP) | Reduced thioredoxin + UDP → dUDP + H2O + Oxidized thioredoxin | cytosol | 1.17.4.1 | DH57_RS06110 and DH57_RS06105 and DH57_RS0102915 | -
ribonucleoside-triphosphate reductase (ATP) | ATP + Reduced thioredoxin → dATP + H2O + Oxidized thioredoxin | cytosol | 1.17.4.2 | DH57_RS09815 | -
ribonucleoside-triphosphate reductase (GTP) | GTP + Reduced thioredoxin → dGTP + H2O + Oxidized thioredoxin | cytosol | 1.17.4.2 | DH57_RS09815 | -
Thymidine Kinase (ATP:Thymidine) | ATP + Thymidine → ADP + dTMP + H+ | cytosol | 2.7.1.145, 2.7.1.21 | DH57_RS16695 | -
uridylate kinase (UMP) | ATP + UMP → ADP + UDP | cytosol | 2.7.4.22 | - | -
Adenylosuccinate Synthase | L-aspartate + GTP + IMP → N6-(1,2-Dicarboxyethyl)-AMP + GDP + 2 H+ + phosphate | cytosol | 6.3.4.4 | 931457.3.1016.peg | -
ITPcytidine 5-phosphotransferase | Cytidine + ITP(3-) → CMP + H+ + IDP(3-) | cytosol | 2.7.4.14 | DH57_RS13490 | -
Nucleoside-Diphosphate Kinase (ATP:IDP) | ATP + IDP(3-) ⇌ ADP + ITP(3-) | cytosol | 2.7.4.6 | DH57_RS13445 | -
Deoxyadenosine Kinase | ATP + 2-deoxyadenosine → ADP + dAMP(2-) + H+ | cytosol | 2.7.1.145, 2.7.1.74, 2.7.1.76 | (DH57_RS06995 or DH57_RS06990) and (DH57_RS06990 or DH57_RS06995) | -
5-Nucleotidase (dAMP) | dAMP(2-) + H2O → 2-deoxyadenosine + phosphate | cytosol | 3.1.3.5, 3.1.3.89 | DH57_RS09215 | -
Guanylate Kinase (GMP:ATP) | ATP + GMP ⇌ ADP + GDP | cytosol | 2.7.4.8 | DH57_RS12155 | -
GMP Reductase | GMP + 2 H+ + NADPH → IMP + NADP+ + Ammonium | cytosol | 1.7.1.7 | 931457.3.1760.peg or 931457.3.1761.peg | -
IMP Dehydrogenase | H2O + IMP + NAD+ → H+ + NADH + Xanthosine 5-phosphate | cytosol | 1.1.1.205 | 931457.3.659_21.peg | -
GMP Synthase | ATP + L-glutamine + H2O + Xanthosine 5-phosphate → AMP + L-glutamate + GMP + 2 H+ + Diphosphate | cytosol | 6.3.5.2 | 931457.3.660_17.peg | -
5-Nucleotidase (GMP) | GMP + H2O → Guanosine + phosphate | cytosol | 3.1.3.5 | DH57_RS09215 | -
Guanosine ribohydrolase | Guanosine + H2O → Guanine + D-ribose | cytosol | 3.2.2.1 | DH57_RS08240 | -
5-Nucleotidase (XMP) | H2O + Xanthosine 5-phosphate → phosphate + xanthosine | cytosol | 3.1.3.5 | DH57_RS09215 | -
Xanthosine hydrolase | H2O + xanthosine → D-ribose + Xanthine | cytosol | 3.2.2.8 | DH57_RS08240 | -
5-Nucleotidase (dGMP) | dGMP + H2O → Deoxyguanosine + phosphate | cytosol | 3.1.3.5, 3.1.3.89 | DH57_RS09215 | -
ATP:Deoxyguanosine 5-Phosphotransferase | ATP + Deoxyguanosine → ADP + dGMP + H+ | cytosol | 2.7.1.113 | (DH57_RS06990 or DH57_RS06995) and (DH57_RS06990 or DH57_RS06995) | -

Genes: DH57_RS11255, DH57_RS08680, 931457.3.67_17.peg, DH57_RS04635, DH57_RS11160, DH57_RS13600, 931457.3.1016.peg, DH57_RS16735, DH57_RS14135, DH57_RS13490, DH57_RS06995, DH57_RS06990, DH57_RS12155, DH57_RS17135, DH57_RS16695, DH57_RS08725, DH57_RS16790, DH57_RS16775, 931457.3.1760.peg, 931457.3.1761.peg, 931457.3.660_17.peg, DH57_RS08240, 931457.3.659_21.peg, DH57_RS13445, 931457.3.1892_16.peg, DH57_RS09215, DH57_RS0102915, DH57_RS06105, DH57_RS06110, DH57_RS09815, 931457.3.1849_20.peg